Methionine Metabolism in an organism or community that the file does not name
Subsystem of SRR9274743.asm1 (Gibbons-Lab/2021_microbiome_course_data), a genome-scale metabolic model of an organism or community that the file does not name. It holds 28 reactions and 21 genes.
The model file names no subsystems; reactions are grouped by the subsystem or pathway that their identifiers have in BiGG, VMH, KEGG or MetaCyc, so a group may be only a fragment of its pathway.

1. Acireductone dioxygenase, EC 1.13.11.54
   1,2-Dihydroxy-5-(methylthio)pent-1-en-3-one + O2 → 4-Methylthio-2-oxobutanoate + Formate + H+  (cytosol)

2. Methionine transaminase, EC 2.6.1.5, 2.6.1.57
   4-Methylthio-2-oxobutanoate + L-Glutamate ⇌ 2-Oxoglutarate + H+ + L-Methionine  (cytosol)
   Genes: k141_641_19

3. Methionine adenosyltransferase, EC 2.5.1.6
   ATP + H2O + L-Methionine → S-Adenosyl-L-methionine + Phosphate + Diphosphate  (cytosol)
   Genes: k141_2132_84

4. Cytosine 5 methyltransferase, EC 2.1.1.37
   S-Adenosyl-L-methionine + Cytosine ⇌ 5-Methylcytosine + S-Adenosyl-L-homocysteine + H+  (cytosol)
   Genes: k141_1661_41

5. S-adenosylhomocysteine nucleosidase, EC 3.2.2.9
   S-Adenosyl-L-homocysteine + H2O → Adenine + S-Ribosyl-L-homocysteine  (cytosol)
   Genes: k141_143_51 or k141_721_39

6. S-ribosylhomocysteine cleavage enzyme, EC 4.4.1.21
   S-Ribosyl-L-homocysteine → 4,5-dihydroxy-2,3-pentanedione + L-Homocysteine  (cytosol)
   Genes: k141_143_50

7. Adenosylhomocysteinase, EC 3.3.1.1
   S-Adenosyl-L-homocysteine + H2O ⇌ Adenosine + L-Homocysteine  (cytosol)
   Genes: k141_143_51

8. Cystathionine beta synthase, EC 4.2.1.22
   L-Homocysteine + L-Serine → L-Cystathionine + H2O  (cytosol)
   Genes: k141_475_55

9. Cystathionine g lyase, EC 4.4.1.1
   L-Cystathionine + H2O → 2-Oxobutanoate + L-Cysteine + Ammonium  (cytosol)
   Genes: k141_1259_16 or k141_1770_12

10. Metb1 (rev), EC 2.5.1.48
   O Acetyl L homoserine + L-Cysteine ⇌ Acetate + L-Cystathionine + H+  (cytosol)
   Genes: k141_1259_16

11. HCYSS2
   Acetate + H+ + L-Homocysteine + Sulfite + Oxidized thioredoxin → O Acetyl L homoserine + Reduced thioredoxin + Thiosulfate  (cytosol)
   Genes: k141_1259_16

12. O acetylhomoserine  thiol  lyase, EC 2.5.1.49
   O Acetyl L homoserine + Methanethiol → Acetate + H+ + L-Methionine  (cytosol)
   Genes: k141_1259_16 or (k141_1770_12 and k141_475_55)

13. Methionine g lyase, EC 4.4.1.11
   H2O + L-Methionine → 2-Oxobutanoate + Methanethiol + Ammonium  (cytosol)
   Genes: k141_1259_16

14. Methionine oxidation (spontaneous)
   Hydrogen peroxide + L-Methionine → H2O + L-Methionine Sulfoxide  (cytosol)
   Genes: none (spontaneous)

15. L-methionine-S-oxide reductase, EC 1.8.4.13, 1.8.4.14
   L-Methionine Sulfoxide + Reduced thioredoxin → H2O + L-Methionine + Oxidized thioredoxin  (cytosol)
   Genes: k141_1192_129 or k141_1903_8 or k141_860_18 or k141_924_41 or (k141_1192_129 and k141_896_8) or (k141_1903_8 and k141_860_18) or (k141_1903_8 and k141_896_8) or (k141_860_18 and k141_924_41) or (k141_896_8 and k141_924_41)

16. Methionine oxidation 2 (spontaneous)
   Hydrogen peroxide + L-Methionine → H2O + L-methionine-R-sulfoxide  (cytosol)
   Genes: none (spontaneous)

17. L-methionine-R-sulfoxide reductase, EC 1.8.4.14
   L-methionine-R-sulfoxide + Reduced thioredoxin → H2O + L-Methionine + Oxidized thioredoxin  (cytosol)
   Genes: k141_1192_129 or k141_1903_8 or k141_924_41 or (k141_1192_129 and k141_896_8) or (k141_1903_8 and k141_896_8) or (k141_896_8 and k141_924_41)

18. MS_1
   L-Homocysteine + 5 Methyltetrahydropteroyltri L glutamate C25H36N8O12 ⇌ Tetrahydropteroyltri L glutamate C24H34N8O12 + L-Methionine  (cytosol)
   Genes: k141_828_36

19. O acetylhomoserine  thiol  lyase, EC 2.5.1.49
   O Acetyl L homoserine + Hydrogen sulfide → Acetate + H+ + L-Homocysteine  (cytosol)
   Genes: k141_1259_16 or k141_1770_12

20. Homocysteine S-methyltransferase, EC 2.1.1.10
   S-Adenosyl-L-methionine + L-Homocysteine → S-Adenosyl-L-homocysteine + H+ + L-Methionine  (cytosol)
   Genes: k141_559_82 or k141_721_44

21. Methionine synthase, EC 2.1.1.13
   5-Methyltetrahydrofolate + L-Homocysteine → H+ + L-Methionine + 5,6,7,8-Tetrahydrofolate  (cytosol)
   Genes: k141_1192_14 or k141_559_82

22. O succinylhomoserine lyase  H2S, EC 2.5.1.-, 2.5.1.48
   Hydrogen sulfide + O-Succinyl-L-homoserine ⇌ L-Homocysteine + Succinate + H+  (cytosol)
   Genes: k141_1259_16

23. O-succinylhomoserine lyase (H2S), EC 2.5.1.-, 2.5.1.48
   Hydrogen sulfide + O-Succinyl-L-homoserine ⇌ H+ + L-Homocysteine + Succinate  (cytosol)
   Genes: k141_1259_16

24. Cystathionine b-lyase, EC 4.4.1.8
   L-Cystathionine + H2O → L-Homocysteine + Ammonium + Pyruvate  (cytosol)
   Genes: k141_1259_16 or k141_1362_19 or k141_1555_23 or k141_1770_12

25. O-succinylhomoserine lyase (L-cysteine), EC 2.5.1.48
   L-Cysteine + O-Succinyl-L-homoserine → L-Cystathionine + H+ + Succinate  (cytosol)
   Genes: k141_1259_16 or k141_1770_12

26. Homoserine O trans acetylase, EC 2.3.1.31
   Acetyl-CoA + L-Homoserine → O Acetyl L homoserine + CoA  (cytosol)
   Genes: k141_1026_20 or k141_1259_16

27. Homoserine O-succinyltransferase, EC 2.3.1.46
   L-Homoserine + Succinyl-CoA → CoA + O-Succinyl-L-homoserine  (cytosol)
   Genes: k141_1026_20

28. O succinylhomoserine lyase  elimination   reversible, EC 2.5.1.48, 4.2.99.9
   H2O + O-Succinyl-L-homoserine → 2-Oxobutanoate + H+ + Ammonium + Succinate  (cytosol)
   Genes: k141_1259_16

Genes: k141_143_51, k141_721_39, k141_1259_16, k141_1770_12, k141_475_55, k141_641_19, k141_1362_19, k141_1555_23, k141_1661_41, k141_559_82, k141_721_44, k141_1026_20, k141_2132_84, k141_1192_14, k141_1192_129, k141_1903_8, k141_860_18, k141_924_41, k141_896_8, k141_828_36, k141_143_50